One subsystem of AGORA2 Citrobacter sp KTE32, a genome-scale metabolic model of Citrobacter sp KTE32, version 2.01: 10 reactions and 3 genes.

reaction | equation | compartment | EC | gene rule | PMID
Dihydrouracil Dehydrogenase (NADP) (5,6-dihydro-fluorouracil) | 5,6-Dihydro-5-fluorouracil + NADP+ <=> 5-Fluorouracil + H+ + NADPH | cytosol | - | 1169350.3.2743_36.peg | -
5-aminosalicylic acid acetylation | 5-Aminosalicylic Acid (Mesalamine) + Acetyl-CoA => N-Acetyl-5-Aminosalicylic Acid + CoA | cytosol | - | 1169350.3.2049_48.peg | -
Glycerone Phosphate Phosphohydrolase (Fostamatinib), periplasmatic | O2 [periplasm] + R788 (Fostamatinib) [periplasm] => CO2 [periplasm] + H+ [cytosol] + phosphate [cytosol] + R406 [periplasm] | several | - | - | -
Chloramphenicol Microbiota nitroreduction, periplasmatic | Chloramphenicol [periplasm] + H+ [cytosol] + NADPH [cytosol] <=> H2O [cytosol] + NADP+ [cytosol] + Nitrosochloramphenicol [periplasm] | several | - | - | -
Clonazepam Microbiota nitroreduction, periplasmatic | Clonazepam [periplasm] + 3 H+ [cytosol] + 3 NADPH [cytosol] <=> 7-Aminoclonazepam [periplasm] + 2 H2O [cytosol] + 3 NADP+ [cytosol] | several | - | - | -
Cytosine Deaminase (5-Fluorocytosine) | 5-Fluorocytosine + H2O + H+ => 5-Fluorouracil + Ammonium | cytosol | - | 1169350.3.3844.peg | -
H+/K+ Gastric/Non-Gastric P-ATPase And ABC ATPase, periplasmatic | ATP [cytosol] + H2O [cytosol] + potassium [periplasm] => ADP [cytosol] + H+ [periplasm] + potassium [cytosol] + phosphate [cytosol] | several | 3.6.3.10, 3.6.3.12 | - | -
5-aminosalicylic acid acetylation | Acetyl-CoA + Isoniazid <=> N-Acetylisoniazid + CoA | cytosol | - | 1169350.3.2049_48.peg | -
Nitrazepam Microbiota nitroreduction, periplasmatic | 3 H+ [periplasm] + 3 NADPH [cytosol] + Nitrazepam, Benzalin, Neozepam [periplasm] <=> 7-Amino Nitrozepam [periplasm] + 2 H2O [periplasm] + 3 NADP+ [cytosol] | several | - | - | -
NAD(P) transhydrogenase, periplasmatic | 2 H+ [periplasm] + NADH [cytosol] + NADP+ [cytosol] => 2 H+ [cytosol] + NAD+ [cytosol] + NADPH [cytosol] | several | 1.6.1.1 | - | -

Subsystem: Drug metabolism